KBase model GCF_001458475.1: One carbon pool by folate
Organism: Kingella kingae
8 reactions and 5 genes.
The model file names no subsystems; reactions are grouped by the subsystem or pathway that their identifiers have in BiGG, VMH, KEGG or MetaCyc, so a group may be only a fragment of its pathway.

- NADP + 5-Methyltetrahydrofolate ⇌ NADPH + H+ + 5-10-Methylenetetrahydrofolate in the cytosol. 5-methyltetrahydrofolate:NADP+ oxidoreductase (EC 1.5.1.20), encoded by KKKWG1_RS03730.
- NADP + 5-10-Methylenetetrahydrofolate ⇌ NADPH + 5-10-Methenyltetrahydrofolate in the cytosol. 5,10-methylenetetrahydrofolate:NADP+ oxidoreductase (EC 1.5.1.5), encoded by KKKWG1_RS09940.
- H2O + 5-10-Methenyltetrahydrofolate ⇌ H+ + 10-Formyltetrahydrofolate in the cytosol. 5,10-Methenyltetrahydrofolate 5-hydrolase(decyclizing) (EC 3.5.4.9), encoded by KKKWG1_RS08220 or KKKWG1_RS09940.
- ATP + Formate + Tetrahydrofolate ⇌ ADP + Phosphate + 10-Formyltetrahydrofolate in the cytosol. Formate:tetrahydrofolate ligase (ADP-forming) (EC 6.3.4.3), encoded by KKKWG1_RS08220.
- NAD + 5-Methyltetrahydrofolate ⇌ NADH + H+ + 5-10-Methylenetetrahydrofolate in the cytosol. 5-methyltetrahydrofolate:NAD+ oxidoreductase (EC 1.5.1.20), encoded by KKKWG1_RS03730.
- ATP + 5-Formyltetrahydrofolate → ADP + Phosphate + 5-10-Methenyltetrahydrofolate in the cytosol. 5-Formyltetrahydrofolate cyclo-ligase (ADP-forming) (EC 6.3.3.2), encoded by KKKWG1_RS06645.
- NADP + Tetrahydrofolate ⇌ NADPH + H+ + Dihydrofolate in the cytosol. 5,6,7,8-Tetrahydrofolate:NADP+ oxidoreductase (EC 1.5.1.3), encoded by KKKWG1_RS04420.
- NADP + Dihydrofolate ⇌ NADPH + H+ + Folate in the cytosol. Dihydrofolate:NADP+ oxidoreductase (EC 1.5.1.3), encoded by KKKWG1_RS04420.